Metabolic pathways - Sphaerotilus sulfidivorans (part 7 of 8)
KEGG pathway snn01100
Organism: Sphaerotilus sulfidivorans (Prokaryotes > Bacteria > Betaproteobacteria > Sphaerotilus)
The steps and any description are KEGG's general ones. This genome's genes are matched to them by orthology.

[Further reactions]
* Folate <=> Tetrahydrofolate. Tetrahydrofolate + 2 NADP+ <=> Folate + 2 NADPH + 2 H+ (R00940, EC 1.5.1.3). Catalysed by dihydrofolate reductase: EWH46_04580.
* Dihydrofolate <=> Folate. Dihydrofolate + NADP+ <=> Folate + NADPH + H+ (R02236, EC 1.5.1.3). Catalysed by dihydrofolate reductase: EWH46_04580.
* L-Methionine <=> Methanethiol. O-Acetyl-L-homoserine + Methanethiol <=> L-Methionine + Acetate (R00651, EC 2.5.1.49). Catalysed by O-acetylhomoserine (thiol)-lyase: EWH46_14905.
* Thiosulfate <=> Sulfite. Thiosulfate + Cyanide ion <=> Sulfite + Thiocyanate (R01931, EC 2.8.1.1). Catalysed by thiosulfate/3-mercaptopyruvate sulfurtransferase: EWH46_03210; thiosulfate sulfurtransferase: EWH46_19495.
* P1,P4-Bis(5'-adenosyl)tetraphosphate <=> ADP. P1,P4-Bis(5'-adenosyl)tetraphosphate + H2O <=> 2 ADP (R00125, EC 3.6.1.41). Catalysed by bis(5'-nucleosyl)-tetraphosphatase (symmetrical): EWH46_12015.
* AMP <=> Adenine. AMP + H2O <=> Adenine + D-Ribose 5-phosphate (R00182, EC 3.2.2.4). Catalysed by AMP nucleosidase: EWH46_01955.
* AMP <=> Adenosine. ATP + Adenosine <=> ADP + AMP (R00185, EC 2.7.1.20). Catalysed by adenosine kinase: EWH46_16640.
* Adenosine <=> Adenine. Adenosine + Orthophosphate <=> Adenine + alpha-D-Ribose 1-phosphate (R01561, EC 2.4.2.1). Catalysed by purine-nucleoside/S-methyl-5'-thioadenosine phosphorylase / adenosine deaminase: pgeF; purine/pyrimidine-nucleoside phosphorylase: EWH46_12940.
* ATP <=> 3',5'-Cyclic AMP. ATP <=> 3',5'-Cyclic AMP + Diphosphate (R00089, EC 4.6.1.1). Catalysed by adenylate cyclase: EWH46_05215.
* dATP <=> dADP. dATP + Pyruvate <=> dADP + Phosphoenolpyruvate (R01138, EC 2.7.1.40). Catalysed by pyruvate kinase: EWH46_15040, pyk.
* dADP <=> dAMP. ATP + dAMP <=> ADP + dADP (R01547, EC 2.7.4.3). Catalysed by adenylate kinase: EWH46_05255.
* dAMP <=> Deoxyadenosine. dAMP + H2O <=> Deoxyadenosine + Orthophosphate (R02088, EC 3.1.3.5). Catalysed by 5'-nucleotidase: EWH46_07640; 5'/3'-nucleotidase: surE; 5'-nucleotidase / UDP-sugar diphosphatase: EWH46_01435.
* S-Sulfanylglutathione <=> Sulfite. S-Sulfanylglutathione + Oxygen + H2O <=> Glutathione + Sulfite (R08678, EC 1.13.11.18). Catalysed by sulfur dioxygenase: EWH46_08265.
* Cob(I)yrinate a,c diamide <=> Adenosyl cobyrinate a,c diamide. Cob(I)yrinate a,c diamide + ATP <=> Adenosyl cobyrinate a,c diamide + Triphosphate (R05220, EC 2.5.1.17). Catalysed by cob(I)alamin adenosyltransferase: EWH46_12810; cob(I)alamin adenosyltransferase: cobO.
* Hypoxanthine <=> Adenine. Adenine + H2O <=> Hypoxanthine + Ammonia (R01244, EC 3.5.4.2). Catalysed by adenine deaminase: EWH46_01895.
* IMP <=> GMP. IMP + Ammonia + NADP+ <=> GMP + NADPH + H+ (R01134, EC 1.7.1.7). Catalysed by GMP reductase: EWH46_04550.
* Dimethylallyl diphosphate <=> tRNA containing 6-isopentenyladenosine. Dimethylallyl diphosphate + tRNA adenine <=> Diphosphate + tRNA containing 6-isopentenyladenosine (R01122, EC 2.5.1.75). Catalysed by tRNA dimethylallyltransferase: miaA (EWH46_04620).
* 3-Methyl-2-oxobutanoic acid <=> L-Valine. L-Valine + Pyruvate <=> 3-Methyl-2-oxobutanoic acid + L-Alanine (R01215, EC 2.6.1.66). Catalysed by alanine-synthesizing transaminase: EWH46_07785.
* alpha-D-Glucose <=> D-Fructose (R00878, EC 5.3.1.5). Catalysed by xylose isomerase: xylA (EWH46_17565).
* D-Fructose <=> D-Fructose 6-phosphate. ATP + D-Fructose <=> ADP + D-Fructose 6-phosphate (R00760, EC 2.7.1.4). Catalysed by fructokinase: EWH46_08200.
* D-Fructose 1-phosphate <=> Glycerone phosphate. D-Fructose 1-phosphate <=> Glycerone phosphate + D-Glyceraldehyde (R02568, EC 4.1.2.13). Catalysed by fructose-bisphosphate aldolase, class II: EWH46_15275, EWH46_16775.
* D-Mannose <=> D-Mannose 6-phosphate. Protein N(pi)-phospho-L-histidine + D-Mannose <=> Protein histidine + D-Mannose 6-phosphate (R02630, EC 2.7.1.191). Catalysed by mannose PTS system EIIA component: EWH46_13490.
* alpha-D-Glucose <=> beta-D-Glucose (R01602, EC 5.1.3.3). Catalysed by aldose 1-epimerase: EWH46_07320.
* beta-D-Glucose <=> beta-D-Glucose 6-phosphate. ATP + beta-D-Glucose <=> ADP + beta-D-Glucose 6-phosphate (R01600, EC 2.7.1.2). Catalysed by glucokinase: EWH46_10160.
* alpha-D-Glucose <=> Dextrin. Dextrin + H2O <=> D-Glucose + Dextrin (R01791, EC 3.2.1.10). Catalysed by oligo-1,6-glucosidase: EWH46_12655.
* CTP <=> CMP. CTP + H2O <=> CMP + Diphosphate (R00515, EC 3.6.1.-). Catalysed by nucleoside triphosphate pyrophosphatase: EWH46_09745.
* CMP <=> Cytidine. CMP + H2O <=> Cytidine + Orthophosphate (R00511, EC 3.1.3.5). Catalysed by 5'-nucleotidase: EWH46_07640; 5'/3'-nucleotidase: surE; 5'-nucleotidase / UDP-sugar diphosphatase: EWH46_01435.
* Uracil <=> Cytosine. Cytosine + H2O <=> Uracil + Ammonia (R00974, EC 3.5.4.1). Catalysed by cytosine/creatinine deaminase: EWH46_00315.
* Cytidine <=> Cytosine. Cytidine + Orthophosphate <=> Cytosine + alpha-D-Ribose 1-phosphate (R02296, EC 2.4.2.2). Catalysed by purine/pyrimidine-nucleoside phosphorylase: EWH46_12940.
* dCTP <=> dUTP. dCTP + H2O <=> dUTP + Ammonia (R02325, EC 3.5.4.13). Catalysed by dCTP deaminase: EWH46_04890.
* dUDP <=> dUMP. ATP + dUMP <=> ADP + dUDP (R02098, EC 2.7.4.9). Catalysed by dTMP kinase: EWH46_08865.
* D-Serine <=> Pyruvate. D-Serine <=> Pyruvate + Ammonia (R00221, EC 4.3.1.18). Catalysed by D-serine dehydratase: EWH46_19235.
* L-Serine <=> Dehydroalanine. L-Serine <=> Dehydroalanine + H2O (R00590, EC 4.3.1.17). Catalysed by L-serine dehydratase: EWH46_17970, EWH46_19470.
* L-Serine <=> 5,10-Methylenetetrahydromethanopterin. L-Serine + 5,6,7,8-Tetrahydromethanopterin <=> 5,10-Methylenetetrahydromethanopterin + Glycine + H2O (R09099, EC 2.1.2.1). Catalysed by glycine hydroxymethyltransferase: EWH46_06450, EWH46_19380.
* N-Acetyl-D-glucosamine <=> N-Acetyl-alpha-D-glucosamine 1-phosphate. N-Acetyl-D-glucosamine + ATP <=> N-Acetyl-alpha-D-glucosamine 1-phosphate + ADP (R08968, EC 2.7.1.162, 2.7.1.-). Catalysed by N-acetylmuramate 1-kinase: EWH46_16250.
* Chitobiose <=> N-Acetyl-D-glucosamine. Chitobiose + H2O <=> 2 N-Acetyl-D-glucosamine (R00022, EC 3.2.1.52). Catalysed by beta-N-acetylhexosaminidase: nagZ (EWH46_14340).
* Uroporphyrinogen I <=> Coproporphyrinogen I. Uroporphyrinogen I <=> Coproporphyrinogen I + 4 CO2 (R04972, EC 4.1.1.37). Catalysed by uroporphyrinogen decarboxylase: EWH46_02250.
* Heme <=> Heme O. Heme + H2O + trans,trans-Farnesyl diphosphate <=> Heme O + Diphosphate (R07411, EC 2.5.1.141). Catalysed by heme o synthase: EWH46_15265.
* Heme O <=> Heme A. Heme O + H2O + 2 Acceptor <=> Heme A + 2 Reduced acceptor (R07412, EC 1.17.99.9). Catalysed by heme a synthase: EWH46_15260.
* L-Proline <=> Hydroxyproline. L-Proline + 2-Oxoglutarate + Oxygen <=> Hydroxyproline + Succinate + CO2 (R01252, EC 1.14.11.2). Catalysed by prolyl 4-hydroxylase: EWH46_12310.
* Hydroxyproline <=> L-1-Pyrroline-3-hydroxy-5-carboxylate. Hydroxyproline + NAD+ <=> L-1-Pyrroline-3-hydroxy-5-carboxylate + NADH + H+ (R03291, EC 1.5.1.2). Catalysed by pyrroline-5-carboxylate reductase: EWH46_11840.
* Hydroxyproline <=> L-1-Pyrroline-3-hydroxy-5-carboxylate. Hydroxyproline + NADP+ <=> L-1-Pyrroline-3-hydroxy-5-carboxylate + NADPH + H+ (R03293, EC 1.5.1.2). Catalysed by pyrroline-5-carboxylate reductase: EWH46_11840.
* alpha-D-Ribose 1-phosphate <=> D-Ribose 5-phosphate (R01057, EC 5.4.2.2). Catalysed by phosphoglucomutase: EWH46_08590.
* UMP <=> UTP. UTP + H2O <=> UMP + Diphosphate (R00662, EC 3.6.1.-). Catalysed by nucleoside triphosphate pyrophosphatase: EWH46_09745.
* UMP <=> Uridine. UMP + H2O <=> Uridine + Orthophosphate (R00963, EC 3.1.3.5). Catalysed by 5'-nucleotidase: EWH46_07640; 5'/3'-nucleotidase: surE; 5'-nucleotidase / UDP-sugar diphosphatase: EWH46_01435.
* UMP <=> Uracil. UMP + Diphosphate <=> Uracil + 5-Phospho-alpha-D-ribose 1-diphosphate (R00966, EC 2.4.2.9). Catalysed by uracil phosphoribosyltransferase: EWH46_00325; pyrimidine operon attenuation protein / uracil phosphoribosyltransferase: pyrR (EWH46_01580).
* Riboflavin <=> FMN. FMN + H2O <=> Riboflavin + Orthophosphate (R00548, EC 3.1.3.102). Catalysed by FMN hydrolase / 5-amino-6-(5-phospho-D-ribitylamino)uracil phosphatase: EWH46_05180.
* Thiamin diphosphate <=> Thiamin monophosphate. Thiamin diphosphate + H2O <=> Thiamin monophosphate + Orthophosphate (R00615, EC 3.6.1.-). Catalysed by ribosome biogenesis GTPase / thiamine phosphate phosphatase: rsgA.
* Thiamin diphosphate <=> Thiamin triphosphate. Thiamin diphosphate + ADP <=> Thiamin triphosphate + AMP (R11319, EC 2.7.4.3). Catalysed by adenylate kinase: EWH46_05255.
* myo-Inositol <=> 2,4,6/3,5-Pentahydroxycyclohexanone. myo-Inositol + NAD+ <=> 2,4,6/3,5-Pentahydroxycyclohexanone + NADH + H+ (R01183, EC 1.1.1.18). Catalysed by myo-inositol 2-dehydrogenase / D-chiro-inositol 1-dehydrogenase: EWH46_19730, iolG (EWH46_19765), EWH46_19770.
* 2,4,6/3,5-Pentahydroxycyclohexanone <=> 3D-3,5/4-Trihydroxycyclohexane-1,2-dione. 2,4,6/3,5-Pentahydroxycyclohexanone <=> 3D-3,5/4-Trihydroxycyclohexane-1,2-dione + H2O (R02782, EC 4.2.1.44). Catalysed by inosose dehydratase: iolE (EWH46_18560), EWH46_19740.
* 3D-3,5/4-Trihydroxycyclohexane-1,2-dione <=> 5-Deoxy-D-glucuronate. 3D-3,5/4-Trihydroxycyclohexane-1,2-dione + H2O <=> 5-Deoxy-D-glucuronate (R08603, EC 3.7.1.22). Catalysed by 3D-(3,5/4)-trihydroxycyclohexane-1,2-dione acylhydrolase (decyclizing): iolD (EWH46_18565).
* 5-Deoxy-D-glucuronate <=> 2-Deoxy-5-keto-D-gluconic acid (R08503, EC 5.3.1.30). Catalysed by 5-deoxy-glucuronate isomerase: iolB (EWH46_18555).
* Menaquinone <=> Menaquinol. Menaquinone + H+ + NADH <=> Menaquinol + NAD+ (R02964, EC 1.6.5.2). Catalysed by NAD(P)H dehydrogenase (quinone): EWH46_03440; NAD(P)H dehydrogenase (quinone): EWH46_19790.
* 3,4-Dihydroxybenzoate <=> 4-Carboxy-2-hydroxymuconate semialdehyde. 3,4-Dihydroxybenzoate + Oxygen <=> 4-Carboxy-2-hydroxymuconate semialdehyde (R01632, EC 1.13.11.8). Catalysed by protocatechuate 4,5-dioxygenase, alpha chain: ligA (EWH46_19140); protocatechuate 4,5-dioxygenase, beta chain: EWH46_19145.
* 4-Hydroxybenzoate <=> 3,4-Dihydroxybenzoate. 4-Hydroxybenzoate + Oxygen + NADPH + H+ <=> 3,4-Dihydroxybenzoate + NADP+ + H2O (R01298, EC 1.14.13.2). Catalysed by p-hydroxybenzoate 3-monooxygenase: pobA (EWH46_00370).
* 2-Polyprenyl-6-methoxyphenol <=> 2-Polyprenyl-6-methoxy-1,4-benzoquinone. 2-Polyprenyl-6-methoxyphenol + Oxygen <=> 2-Polyprenyl-6-methoxy-1,4-benzoquinone + H2O (R08773, EC 1.14.13.-). Catalysed by 2-octaprenyl-6-methoxyphenol hydroxylase: EWH46_02270.
* 2-Polyprenyl-6-methoxy-1,4-benzoquinone <=> 2-Polyprenyl-3-methyl-6-methoxy-1,4-benzoquinone. 2-Polyprenyl-6-methoxy-1,4-benzoquinone + S-Adenosyl-L-methionine <=> 2-Polyprenyl-3-methyl-6-methoxy-1,4-benzoquinone + S-Adenosyl-L-homocysteine (R08774). Catalysed by demethylmenaquinone methyltransferase / 2-methoxy-6-polyprenyl-1,4-benzoquinol methylase: ubiE.
* 2-Polyprenyl-3-methyl-6-methoxy-1,4-benzoquinone <=> 2-Polyprenyl-3-methyl-5-hydroxy-6-methoxy-1,4-benzoquinone. 2-Polyprenyl-3-methyl-6-methoxy-1,4-benzoquinone + Reduced acceptor + Oxygen <=> 2-Polyprenyl-3-methyl-5-hydroxy-6-methoxy-1,4-benzoquinone + Acceptor + H2O (R08775, EC 1.14.13.-). Catalysed by 3-demethoxyubiquinol 3-hydroxylase: coq7.
* Links Ubiquinol and Ubiquinone. 2 Ubiquinol + Oxygen + 4 H+ <=> 2 Ubiquinone + 2 H2O + 4 H+ (R11325, EC 7.1.1.7). Catalysed by cytochrome bd ubiquinol oxidase subunit I: EWH46_08290; cytochrome bd ubiquinol oxidase subunit II: cydB (EWH46_08285).
* L-Homocysteine <=> L-Methionine. S-Methyl-L-methionine + L-Homocysteine <=> 2 L-Methionine (R11063, EC 2.1.1.10). Catalysed by homocysteine S-methyltransferase: EWH46_17830.
* meso-2,6-Diaminoheptanedioate <=> UDP-N-acetylmuramoyl-L-alanyl-gamma-D-glutamyl-meso-2,6-diaminopimelate. ATP + UDP-N-acetylmuramoyl-L-alanyl-D-glutamate + meso-2,6-Diaminoheptanedioate <=> ADP + Orthophosphate + UDP-N-acetylmuramoyl-L-alanyl-gamma-D-glutamyl-meso-2,6-diaminopimelate (R02788, EC 6.3.2.13). Catalysed by MurE/MurF fusion protein: EWH46_14755.
* UDP-N-acetylmuramoyl-L-alanyl-gamma-D-glutamyl-meso-2,6-diaminopimelate <=> UDP-N-acetylmuramoyl-L-alanyl-D-glutamyl-6-carboxy-L-lysyl-D-alanyl-D-alanine. ATP + UDP-N-acetylmuramoyl-L-alanyl-gamma-D-glutamyl-meso-2,6-diaminopimelate + D-Alanyl-D-alanine <=> ADP + Orthophosphate + UDP-N-acetylmuramoyl-L-alanyl-D-glutamyl-6-carboxy-L-lysyl-D-alanyl-D-alanine (R04617, EC 6.3.2.10). Catalysed by UDP-N-acetylmuramoyl-tripeptide--D-alanyl-D-alanine ligase: murF (EWH46_14750); MurE/MurF fusion protein: EWH46_14755.
* UDP-N-acetylmuramoyl-L-alanyl-D-glutamyl-6-carboxy-L-lysyl-D-alanyl-D-alanine <=> Undecaprenyl-diphospho-N-acetylmuramoyl-L-alanyl-D-glutamyl-meso-2,6-diaminopimeloyl-D-alanyl-D-alanine. UDP-N-acetylmuramoyl-L-alanyl-D-glutamyl-6-carboxy-L-lysyl-D-alanyl-D-alanine + di-trans,poly-cis-Undecaprenyl phosphate <=> UMP + Undecaprenyl-diphospho-N-acetylmuramoyl-L-alanyl-D-glutamyl-meso-2,6-diaminopimeloyl-D-alanyl-D-alanine (R05630, EC 2.7.8.13). Catalysed by phospho-N-acetylmuramoyl-pentapeptide-transferase: EWH46_14745.
* Undecaprenyl-diphospho-N-acetylmuramoyl-L-alanyl-D-glutamyl-meso-2,6-diaminopimeloyl-D-alanyl-D-alanine <=> Undecaprenyl-diphospho-N-acetylmuramoyl-(N-acetylglucosamine)-L-alanyl-D-glutamyl-meso-2,6-diaminopimeloyl-D-alanyl-D-alanine. Undecaprenyl-diphospho-N-acetylmuramoyl-L-alanyl-D-glutamyl-meso-2,6-diaminopimeloyl-D-alanyl-D-alanine + UDP-N-acetyl-alpha-D-glucosamine <=> Undecaprenyl-diphospho-N-acetylmuramoyl-(N-acetylglucosamine)-L-alanyl-D-glutamyl-meso-2,6-diaminopimeloyl-D-alanyl-D-alanine + UDP (R05032, EC 2.4.1.227). Catalysed by UDP-N-acetylglucosamine--N-acetylmuramyl-(pentapeptide) pyrophosphoryl-undecaprenol N-acetylglucosamine transferase: murG (EWH46_14730).
* Sucrose <=> D-Glucose + D-Fructose. Sucrose + H2O <=> D-Fructose + D-Glucose (R00801, EC 3.2.1.10, 3.2.1.20). Catalysed by oligo-1,6-glucosidase: EWH46_12655; alpha-glucosidase: EWH46_08575, EWH46_12665.
* Sucrose <=> D-Fructose. Sucrose + Amylose <=> D-Fructose + Amylose (R01823, EC 2.4.1.4). Catalysed by amylosucrase: EWH46_12650.
* UDP-glucose <=> Cellulose. UDP-glucose + Cellulose <=> UDP + Cellulose (R02889, EC 2.4.1.12). Catalysed by cellulose synthase (UDP-forming): EWH46_12615.
* Cellulose <=> Cellodextrin. Cellulose + H2O <=> Cellulose + Cellodextrin (R11307, EC 3.2.1.4). Catalysed by endoglucanase: EWH46_01245.
* Cellodextrin <=> Cellobiose (R11308, EC 3.2.1.4). Catalysed by endoglucanase: EWH46_01245.
* D-Glucarate <=> 5-Dehydro-4-deoxy-D-glucarate. D-Glucarate <=> 5-Dehydro-4-deoxy-D-glucarate + H2O (R02752, EC 4.2.1.40). Catalysed by glucarate dehydratase: gudD (EWH46_19210).
* 5-Dehydro-4-deoxy-D-glucarate <=> 2,5-Dioxopentanoate. 5-Dehydro-4-deoxy-D-glucarate <=> 2,5-Dioxopentanoate + H2O + CO2 (R02279, EC 4.2.1.41). Catalysed by 5-dehydro-4-deoxyglucarate dehydratase: kdgD (EWH46_19200).
* D-Glucarate <=> 2-Dehydro-3-deoxy-D-glucarate. D-Glucarate <=> 2-Dehydro-3-deoxy-D-glucarate + H2O (R08056, EC 4.2.1.40). Catalysed by glucarate dehydratase: gudD.
* L-Arabinose <=> L-Ribulose (R01761, EC 5.3.1.4). Catalysed by L-arabinose isomerase: EWH46_11445.
* O-Succinyl-L-homoserine <=> L-Homocysteine. O-Succinyl-L-homoserine + Hydrogen sulfide <=> L-Homocysteine + Succinate (R01288, EC 2.5.1.-). Catalysed by O-succinylhomoserine sulfhydrylase: EWH46_05925.
* Benzoyl-CoA <=> Benzoate. ATP + Benzoate + CoA <=> AMP + Diphosphate + Benzoyl-CoA (R01422, EC 6.2.1.25). Catalysed by benzoate-CoA ligase: EWH46_00425.
* Phenylacetyl-CoA <=> Phenylacetic acid. Phenylacetyl-CoA + H2O <=> Phenylacetic acid + CoA (R09840, EC 3.1.2.-). Catalysed by acyl-CoA thioesterase: paaI (EWH46_09460).
* L-Formylkynurenine <=> Formylanthranilate. L-Formylkynurenine + H2O <=> Formylanthranilate + L-Alanine (R03936, EC 3.7.1.3). Catalysed by kynureninase: kynU.
* Formylanthranilate <=> Anthranilate. Formylanthranilate + H2O <=> Formate + Anthranilate (R00988, EC 3.5.1.9). Catalysed by arylformamidase: kynB.
* Anthranilate <=> L-Kynurenine. L-Kynurenine + H2O <=> Anthranilate + L-Alanine (R00987, EC 3.7.1.3). Catalysed by kynureninase: kynU.
* 3-Hydroxyanthranilate <=> Cinnavalininate. 2 3-Hydroxyanthranilate + 4 Oxygen <=> Cinnavalininate + 2 Superoxide + 2 Hydrogen peroxide + 2 H+ (R02670, EC 1.11.1.21, 1.11.1.6). Catalysed by catalase: EWH46_09215; catalase-peroxidase: katG.
* Nicotinate D-ribonucleotide <=> Nicotinate. Nicotinate D-ribonucleotide + Diphosphate + ADP + Orthophosphate <=> Nicotinate + 5-Phospho-alpha-D-ribose 1-diphosphate + ATP + H2O + H+ (R01724, EC 6.3.4.21). Catalysed by nicotinate phosphoribosyltransferase: pncB (EWH46_00745).
* Nicotinate D-ribonucleotide <=> Nicotinate D-ribonucleoside. Nicotinate D-ribonucleotide + H2O <=> Nicotinate D-ribonucleoside + Orthophosphate (R03346, EC 3.1.3.5). Catalysed by 5'-nucleotidase: EWH46_07640; 5'/3'-nucleotidase: surE; 5'-nucleotidase / UDP-sugar diphosphatase: EWH46_01435.
* NAD+ <=> NADP+. ATP + NAD+ <=> ADP + NADP+ (R00104, EC 2.7.1.23). Catalysed by NAD+ kinase: EWH46_02520.
* NAD+ <=> Nicotinamide. NAD+ + Histone N6-acetyl-L-lysine + H2O <=> Nicotinamide + Histone-L-lysine + O-Acetyl-ADP-ribose + H+ (R10633, EC 2.3.1.286). Catalysed by NAD-dependent protein deacetylase/lipoamidase: EWH46_08695.
* NAD+ <=> Nicotinamide. NAD+ + Protein N6-acetyl-L-lysine + H2O <=> Nicotinamide + Protein lysine + O-Acetyl-ADP-ribose + H+ (R10634, EC 2.3.1.286). Catalysed by NAD-dependent protein deacetylase/lipoamidase: EWH46_08695.
* NAD+ <=> NADP+. NADPH + NAD+ + H+ <=> NADP+ + NADH + H+ (R13176, EC 7.1.1.1). Catalysed by proton-translocating NAD(P)+ transhydrogenase subunit alpha: EWH46_00245, EWH46_00250; proton-translocating NAD(P)+ transhydrogenase subunit beta: EWH46_00255.
* dGDP <=> dGTP. dGTP + Pyruvate <=> dGDP + Phosphoenolpyruvate (R01858, EC 2.7.1.40). Catalysed by pyruvate kinase: EWH46_15040, pyk.
* dGDP <=> dGMP. ATP + dGMP <=> ADP + dGDP (R02090, EC 2.7.4.8). Catalysed by guanylate kinase: EWH46_13205.
* L-Alanine <=> D-Alanine (R00401, EC 5.1.1.1). Catalysed by alanine racemase: alr (EWH46_12895).
* 2,3-Dihydroxytoluene <=> 2-Hydroxy-6-keto-2,4-heptadienoate. 2,3-Dihydroxytoluene + Oxygen <=> 2-Hydroxy-6-keto-2,4-heptadienoate (R04089, EC 1.13.11.2). Catalysed by catechol 2,3-dioxygenase: EWH46_19335.
* Formate <=> CO2. Formate + NAD+ <=> H+ + CO2 + NADH (R00519, EC 1.17.1.9). Catalysed by formate dehydrogenase major subunit: EWH46_04350, EWH46_14585; formate dehydrogenase iron-sulfur subunit: EWH46_04345, EWH46_14580; formate dehydrogenase subunit delta: EWH46_04355; formate dehydrogenase subunit gamma: EWH46_04340, EWH46_14570.
* 4-Guanidinobutanoate <=> 4-Aminobutanoate. 4-Guanidinobutanoate + H2O <=> 4-Aminobutanoate + Urea (R01990, EC 3.5.3.7). Catalysed by guanidinobutyrase: speB (EWH46_09145).
* Indole <=> L-Tryptophan. L-Serine + Indole <=> L-Tryptophan + H2O (R00674, EC 4.2.1.20). Catalysed by tryptophan synthase alpha chain: EWH46_05895; tryptophan synthase beta chain: trpB.
* Pyridoxal phosphate <=> Pyridoxamine phosphate. Pyridoxamine phosphate + H2O + Oxygen <=> Pyridoxal phosphate + Ammonia + Hydrogen peroxide (R00277, EC 1.4.3.5). Catalysed by pyridoxamine 5'-phosphate oxidase: EWH46_01110, pdxH.
* D-Gluconic acid <=> D-Glucono-1,5-lactone. D-Glucono-1,5-lactone + H2O <=> D-Gluconic acid (R01519, EC 3.1.1.17). Catalysed by gluconolactonase: EWH46_19865.
* D-Gluconic acid <=> 6-Phospho-D-gluconate. ATP + D-Gluconic acid <=> ADP + 6-Phospho-D-gluconate (R01737, EC 2.7.1.12). Catalysed by gluconokinase: EWH46_17645.
* O-Phospho-L-serine <=> L-Cysteine. O-Phospho-L-serine + Hydrogen sulfide <=> L-Cysteine + Orthophosphate (R07274, EC 2.5.1.47). Catalysed by cysteine synthase: cysK.
* Thymine <=> Thymidine. Thymidine + Orthophosphate <=> Thymine + 2-Deoxy-D-ribose 1-phosphate (R01570, EC 2.4.2.2). Catalysed by purine/pyrimidine-nucleoside phosphorylase: EWH46_12940.
* dTTP <=> dTMP. dTTP + H2O <=> dTMP + Diphosphate (R11323, EC 3.6.1.-). Catalysed by nucleoside triphosphate pyrophosphatase: EWH46_09745.
* Thymidine <=> dTMP. dTMP + H2O <=> Thymidine + Orthophosphate (R01569, EC 3.1.3.5). Catalysed by 5'-nucleotidase: EWH46_07640; 5'/3'-nucleotidase: surE; 5'-nucleotidase / UDP-sugar diphosphatase: EWH46_01435.
* Toluene <=> o-Cresol. Toluene + Oxygen + NADH + H+ <=> o-Cresol + NAD+ + H2O (R03560, EC 1.14.13.243). Catalysed by phenol/toluene 2-monooxygenase (NADH) P3/A3: EWH46_19255; phenol/toluene 2-monooxygenase (NADH) P1/A1: EWH46_19265; phenol/toluene 2-monooxygenase (NADH) P2/A2: EWH46_19260; phenol/toluene 2-monooxygenase (NADH) P4/A4: EWH46_19250; phenol/toluene 2-monooxygenase (NADH) P5/A5: EWH46_19245; phenol/toluene 2-monooxygenase (NADH) P0/A0: EWH46_19270.
* o-Cresol <=> 2,3-Dihydroxytoluene. o-Cresol + Oxygen + NADH + H+ <=> 2,3-Dihydroxytoluene + NAD+ + H2O (R03608, EC 1.14.13.243). Catalysed by phenol/toluene 2-monooxygenase (NADH) P3/A3: EWH46_19255; phenol/toluene 2-monooxygenase (NADH) P1/A1: EWH46_19265; phenol/toluene 2-monooxygenase (NADH) P2/A2: EWH46_19260; phenol/toluene 2-monooxygenase (NADH) P4/A4: EWH46_19250; phenol/toluene 2-monooxygenase (NADH) P5/A5: EWH46_19245; phenol/toluene 2-monooxygenase (NADH) P0/A0: EWH46_19270.
* 7,8-Diaminononanoate <=> 8-Amino-7-(carboxyamino)nonanoate. 7,8-Diaminononanoate + CO2 <=> 8-Amino-7-(carboxyamino)nonanoate (R12933, EC 6.3.3.3). Catalysed by dethiobiotin synthetase: bioD.
* 3-Hydroxypimeloyl-CoA <=> 3-Oxopimeloyl-CoA. 3-Hydroxypimeloyl-CoA + NAD+ <=> 3-Oxopimeloyl-CoA + NADH + H+ (R05305, EC 1.1.1.35). Catalysed by 3-hydroxyacyl-CoA dehydrogenase: EWH46_09040, EWH46_10690, EWH46_14935.
* 3-Oxopimeloyl-CoA <=> Glutaryl-CoA. 3-Oxopimeloyl-CoA + CoA <=> Glutaryl-CoA + Acetyl-CoA (R05586, EC 2.3.1.16). Catalysed by acetyl-CoA acyltransferase: EWH46_14940.
* Biotin <=> Biotinyl-5'-AMP. ATP + Biotin <=> Diphosphate + Biotinyl-5'-AMP (R01074, EC 6.3.4.15). Catalysed by BirA family transcriptional regulator, biotin operon repressor / biotin---[acetyl-CoA-carboxylase] ligase: EWH46_15850.
* Biotinyl-5'-AMP <=> Holo-[carboxylase]. Biotinyl-5'-AMP + Apo-[carboxylase] <=> AMP + Holo-[carboxylase] (R05145, EC 6.3.4.15). Catalysed by BirA family transcriptional regulator, biotin operon repressor / biotin---[acetyl-CoA-carboxylase] ligase: EWH46_15850.
* (S)-Allantoin <=> (R)(-)-Allantoin (R03925, EC 5.1.99.3). Catalysed by allantoin racemase: EWH46_15950.
* Urea-1-carboxylate <=> CO2. Urea-1-carboxylate + H2O <=> 2 CO2 + 2 Ammonia (R00005, EC 3.5.1.54). Catalysed by allophanate hydrolase: EWH46_18870.
* Urea <=> HCO3-. Urea + 2 H2O <=> HCO3- + 2 Ammonia (R13420, EC 3.5.1.5). Catalysed by urease subunit alpha: ureC (EWH46_03305); urease subunit beta: EWH46_03310; urease subunit gamma: ureA (EWH46_03320).
* HCO3- <=> CO2. HCO3- + H+ <=> CO2 + H2O (R10092, EC 4.2.1.1). Catalysed by carbonic anhydrase: EWH46_17965; carbonic anhydrase: EWH46_09860.
* Starch <=> Dextrin. Starch <=> Dextrin + Maltose (R02112, EC 3.2.1.1). Catalysed by alpha-amylase: EWH46_08625.
* Maltodextrin <=> Maltose. Maltodextrin + H2O <=> Maltose (R11262, EC 3.2.1.1). Catalysed by alpha-amylase: EWH46_08625.
* Maltose <=> D-Glucose. Maltose + H2O <=> 2 D-Glucose (R00028, EC 3.2.1.20). Catalysed by alpha-glucosidase: EWH46_08575, EWH46_12665.
* Tetrahydrobiopterin <=> 7,8-Dihydrobiopterin. Tetrahydrobiopterin + NADP+ <=> 7,8-Dihydrobiopterin + NADPH + H+ (R11765, EC 1.5.1.3). Catalysed by dihydrofolate reductase: EWH46_04580.
* L-Ornithine <=> L-Proline. L-Ornithine <=> L-Proline + Ammonia (R00671, EC 4.3.1.12). Catalysed by ornithine cyclodeaminase: EWH46_17780.
* O-Acetyl-L-serine <=> S-Sulfo-L-cysteine. O-Acetyl-L-serine + Thiosulfate <=> S-Sulfo-L-cysteine + Acetate (R03132, EC 2.5.1.144). Catalysed by S-sulfo-L-cysteine synthase (O-acetyl-L-serine-dependent): cysM (EWH46_02980).
* Reduced FMN <=> Prenylated FMNH2. Dimethylallyl phosphate + Reduced FMN <=> Prenylated FMNH2 + Orthophosphate (R11225, EC 2.5.1.129). Catalysed by flavin prenyltransferase: EWH46_02835.
* 2-Hydroxy-5-carboxymethylmuconate semialdehyde <=> 5-Carboxymethyl-2-hydroxymuconate. 2-Hydroxy-5-carboxymethylmuconate semialdehyde + NADP+ + H2O <=> 5-Carboxymethyl-2-hydroxymuconate + NADPH + H+ (R04419, EC 1.1.1.312). Catalysed by 2-hydroxy-4-carboxymuconate semialdehyde hemiacetal dehydrogenase: EWH46_19150.
* L-Ribulose 5-phosphate <=> L-Ribulose. ATP + L-Ribulose <=> ADP + L-Ribulose 5-phosphate (R02439, EC 2.7.1.16). Catalysed by L-ribulokinase: EWH46_11455.
* S-(Hydroxymethyl)glutathione <=> S-Formylglutathione. S-(Hydroxymethyl)glutathione + NAD+ <=> S-Formylglutathione + NADH + H+ (R06983, EC 1.1.1.284). Catalysed by S-(hydroxymethyl)glutathione dehydrogenase / alcohol dehydrogenase: EWH46_19225.
* S-Formylglutathione <=> Formate. S-Formylglutathione + H2O <=> Formate + Glutathione (R00527, EC 3.1.2.12). Catalysed by S-formylglutathione hydrolase: fghA (EWH46_19220).
* D-Galacturonate <=> D-Galactaro-1,5-lactone. D-Galacturonate + NAD+ <=> D-Galactaro-1,5-lactone + NADH + H+ (R10841, EC 1.1.1.203). Catalysed by uronate dehydrogenase: EWH46_19870.
* Molybdoenzyme molybdenum cofactor <=> Guanylyl molybdenum cofactor. Molybdoenzyme molybdenum cofactor + GTP <=> Guanylyl molybdenum cofactor + Diphosphate (R11581, EC 2.7.7.77). Catalysed by molybdenum cofactor guanylyltransferase: mobA (EWH46_14615).
* Molybdoenzyme molybdenum cofactor <=> Cytidylyl molybdenum cofactor. Molybdoenzyme molybdenum cofactor + CTP <=> Cytidylyl molybdenum cofactor + Diphosphate (R11582, EC 2.7.7.76). Catalysed by molybdenum cofactor cytidylyltransferase: EWH46_06475.
* 5-Oxoproline <=> L-Glutamate. ATP + 5-Oxoproline + 2 H2O <=> ADP + Orthophosphate + L-Glutamate (R00251, EC 3.5.2.9). Catalysed by 5-oxoprolinase (ATP-hydrolysing) subunit A: EWH46_11335.
* Propanoate <=> Propanoyl-CoA. ATP + Propanoate + CoA <=> AMP + Diphosphate + Propanoyl-CoA (R00925, EC 6.2.1.1, 6.2.1.17). Catalysed by acetyl-CoA synthetase: acs; propionyl-CoA synthetase: EWH46_11605.
* Propanoate <=> Propanoyl phosphate. ATP + Propanoate <=> ADP + Propanoyl phosphate (R01353, EC 2.7.2.1). Catalysed by acetate kinase: EWH46_02715.
* D-Tagatose 6-phosphate <=> D-Tagatose 1,6-bisphosphate. D-Tagatose 6-phosphate + ATP <=> D-Tagatose 1,6-bisphosphate + ADP (R03236, EC 2.7.1.11). Catalysed by ATP-dependent phosphofructokinase / diphosphate-dependent phosphofructokinase: EWH46_01455.
* Putrescine <=> 4-Aminobutyraldehyde. Putrescine + Pyruvate <=> 4-Aminobutyraldehyde + L-Alanine (R08714, EC 2.6.1.113). Catalysed by putrescine---pyruvate transaminase: EWH46_09510.
* 5-Hydroxy-N-formylkynurenine <=> 5-Hydroxykynurenine. 5-Hydroxy-N-formylkynurenine + H2O <=> 5-Hydroxykynurenine + Formate (R04911, EC 3.5.1.9). Catalysed by arylformamidase: kynB.
* 3,4-Dihydroxymandelaldehyde <=> 3,4-Dihydroxyphenylethyleneglycol. 3,4-Dihydroxyphenylethyleneglycol + NAD+ <=> 3,4-Dihydroxymandelaldehyde + NADH + H+ (R04880, EC 1.1.1.1). Catalysed by S-(hydroxymethyl)glutathione dehydrogenase / alcohol dehydrogenase: EWH46_19225.
* Creatinine <=> N-Methylhydantoin. Creatinine + H2O <=> N-Methylhydantoin + Ammonia (R02922, EC 3.5.4.21). Catalysed by cytosine/creatinine deaminase: EWH46_00315.
* L-Glutamate 5-semialdehyde <=> L-Glutamate. L-Glutamate 5-semialdehyde + NAD+ + H2O <=> L-Glutamate + NADH + H+ (R00245, EC 1.2.1.88). Catalysed by RHH-type transcriptional regulator, proline utilization regulon repressor / proline dehydrogenase / delta 1-pyrroline-5-carboxylate dehydrogenase: EWH46_11825.
* Parapyruvate <=> Pyruvate. Parapyruvate <=> 2 Pyruvate (R00008, EC 4.1.3.17). Catalysed by 4-hydroxy-4-methyl-2-oxoglutarate aldolase: ligK (EWH46_19125).
* D-Galactose <=> D-Tagatose (R13545, EC 5.3.1.4). Catalysed by L-arabinose isomerase: EWH46_11445.
* Raffinose <=> Sucrose. Raffinose + H2O <=> D-Galactose + Sucrose (R01103, EC 3.2.1.22). Catalysed by alpha-galactosidase: EWH46_07335.
* Melibiose <=> D-Glucose. Melibiose + H2O <=> D-Galactose + D-Glucose (R01101, EC 3.2.1.22). Catalysed by alpha-galactosidase: EWH46_07335.
* D-Gal alpha 1->6D-Gal alpha 1->6D-Glucose <=> D-Galactose. D-Gal alpha 1->6D-Gal alpha 1->6D-Glucose + H2O <=> D-Galactose + Melibiose (R05549, EC 3.2.1.22). Catalysed by alpha-galactosidase: EWH46_07335.
* Raffinose <=> Stachyose. Stachyose + H2O <=> Raffinose + D-Galactose (R03634, EC 3.2.1.22). Catalysed by alpha-galactosidase: EWH46_07335.
* sn-Glycerol 3-phosphate <=> Glycerone phosphate. sn-Glycerol 3-phosphate + NAD+ <=> Glycerone phosphate + NADH + H+ (R00842, EC 1.1.1.94). Catalysed by glycerol-3-phosphate dehydrogenase (NAD(P)+): EWH46_15200.
* sn-Glycerol 3-phosphate <=> Glycerone phosphate. sn-Glycerol 3-phosphate + NADP+ <=> Glycerone phosphate + NADPH + H+ (R00844, EC 1.1.1.94). Catalysed by glycerol-3-phosphate dehydrogenase (NAD(P)+): EWH46_15200.
* sn-Glycerol 3-phosphate <=> Glycerol. ATP + Glycerol <=> ADP + sn-Glycerol 3-phosphate (R00847, EC 2.7.1.30). Catalysed by glycerol kinase: glpK (EWH46_19110).
* sn-Glycerol 3-phosphate <=> Glycerone phosphate. sn-Glycerol 3-phosphate + FAD <=> Glycerone phosphate + FADH2 (R00848, EC 1.1.5.3). Catalysed by glycerol-3-phosphate dehydrogenase: EWH46_19100.
* sn-Glycerol 3-phosphate <=> 1-Acyl-sn-glycerol 3-phosphate. Acyl phosphate + sn-Glycerol 3-phosphate <=> 1-Acyl-sn-glycerol 3-phosphate + Orthophosphate (R12241, EC 2.3.1.275). Catalysed by acyl phosphate:glycerol-3-phosphate acyltransferase: plsY (EWH46_05055).
